Fatty acid ester pathway in Saccharomyces cerevisiae S288C
Subsystem of The Consensus Genome-Scale Metabolic Model of Yeast (hongzhonglu/digital_cell_course), a genome-scale metabolic model of Saccharomyces cerevisiae S288C. It holds 20 reactions and 22 genes.

reaction | equation | compartment | EC | gene rule | PMID
r_4632: alcohol acetyltransferase (hexanol) | acetyl-CoA + hexanol <-> CoA + hexyl acetate | mitochondrion | 2.3.1.84 | ATF2 [YGR177C] or ATF1 [YOR377W] or EAT1 [YGR015C] | -
r_4649: mitochondrial ethanol O-acetyltransferase | acetyl-CoA + ethanol -> CoA + ethyl acetate | mitochondrion | 2.3.1.268 | EAT1 [YGR015C] | -
r_4651: pyruvate decarboxylase (aldedyde-forming) | 2-oxobutanoate + H+ -> CO2 + propanal | cytoplasm | 4.1.1.1 | PDC6 [YGR087C] or PDC1 [YLR044C] or PDC5 [YLR134W] | -
r_4652: aldehyde dehydrogenase (1-propanol, NAD) | H+ + NADH + propanal -> NAD + propanol | cytoplasm | 1.1.1.-, 1.1.1.1, 1.1.1.284 | ADH5 [YBR145W] or SFA1 [YDL168W] or ADH1 [YOL086C] | -
r_4693: alcohol acetyltransferase (propanol) | acetyl-CoA + propanol -> CoA + propyl acetate | cytoplasm | 2.3.1.84 | ATF2 [YGR177C] or ATF1 [YOR377W] or EAT1 [YGR015C] | -
r_4654: aldehyde dehydrogenase (1-propanol, NADP) | H+ + NADPH + propanal -> NADP(+) + propanol | cytoplasm | 1.1.1.-, 1.1.1.2 | ADH7 [YCR105W] or YPR1 [YDR368W] or ADH6 [YMR318C] | -
r_4678: aldehyde dehydrogenase | H2O + NAD + propanal <-> H+ + NADH + propionate | cytoplasm | 1.2.1.5 | ALD2 [YMR170C] or ALD3 [YMR169C] or ALD4 [YOR374W] | -
r_4653: aldehyde dehydrogenase (1-propanol, NAD) | H+ + NADH + propanal -> NAD + propanol | mitochondrion | 1.1.1.1 | ADH4 [YGL256W] or ADH3 [YMR083W] | -
r_4661: aldehyde dehydrogenase (methionol, NAD) | H+ + NADH + methional -> NAD + methionol | cytoplasm | 1.1.1.-, 1.1.1.1, 1.1.1.284 | ADH5 [YBR145W] or SFA1 [YDL168W] or ADH1 [YOL086C] | -
r_4690: alcohol acetyltransferase (methionol) | acetyl-CoA + methionol -> CoA + methionyl acetate | cytoplasm | 2.3.1.84 | ATF2 [YGR177C] or ATF1 [YOR377W] or EAT1 [YGR015C] | -
r_4662: aldehyde dehydrogenase (methionol, NAD) | H+ + NADH + methional -> NAD + methionol | mitochondrion | 1.1.1.1 | ADH4 [YGL256W] or ADH3 [YMR083W] | -
r_4663: aldehyde dehydrogenase (methionol, NADP) | H+ + NADPH + methional -> NADP(+) + methionol | cytoplasm | 1.1.1.-, 1.1.1.2 | ADH7 [YCR105W] or YPR1 [YDR368W] or ADH6 [YMR318C] | -
r_4669: pyruvate decarboxylase (hydroxy-phenyl) | 3-(4-hydroxyphenyl)pyruvate + H+ -> CO2 + (4-hydroxyphenyl)acetaldehyde | cytoplasm | 4.1.1.1 | PDC6 [YGR087C] or PDC1 [YLR044C] or PDC5 [YLR134W] | -
r_4670: aldehyde dehydrogenase (tyrosol, NAD) | H+ + NADH + (4-hydroxyphenyl)acetaldehyde -> NAD + tyrosol | cytoplasm | 1.1.1.-, 1.1.1.1, 1.1.1.284 | ADH5 [YBR145W] or SFA1 [YDL168W] or ADH1 [YOL086C] | -
r_4687: alcohol acetyltransferase (tyrosol) | acetyl-CoA + tyrosol -> CoA + tyrosyl acetate | cytoplasm | 2.3.1.84 | ATF2 [YGR177C] or ATF1 [YOR377W] or EAT1 [YGR015C] | -
r_4672: aldehyde dehydrogenase (tyrosol, NADP) | H+ + NADPH + (4-hydroxyphenyl)acetaldehyde -> NADP(+) + tyrosol | cytoplasm | 1.1.1.-, 1.1.1.2 | ADH7 [YCR105W] or YPR1 [YDR368W] or ADH6 [YMR318C] | -
r_4671: aldehyde dehydrogenase (tyrosol, NAD) | H+ + NADH + (4-hydroxyphenyl)acetaldehyde -> NAD + tyrosol | mitochondrion | 1.1.1.1 | ADH4 [YGL256W] or ADH3 [YMR083W] | -
r_4679: short-chain-fatty-acid-CoA ligase (propionate) | ATP + CoA + propionate <-> AMP + diphosphate + propionyl-CoA | peroxisome | 6.2.1.3 | FAA1 [YOR317W] or FAA2 [YER015W] or FAA3 [YIL009W] or FAA4 [YMR246W] | -
r_4718: isobutyraldehyde dehydrogenase, c | H2O + isobutyraldehyde + NAD <-> 2 H+ + NADH + isobutyrate | cytoplasm | 1.2.1.3 | ALD4 [YOR374W] or ALD6 [YPL061W] | -
r_4719: 2-methylbutanal dehydrogenase, c | 2-methylbutanal + H2O + NAD <-> 2 H+ + NADH + 2-methylbutyrate | cytoplasm | 1.2.1.3 | ALD4 [YOR374W] or ALD6 [YPL061W] | -